Cardiolipin Biosynthesis CL(20:4(5Z,8Z,11Z,14Z)/18:2(9Z,12Z)/20:3(11Z,14Z,17Z)/18:0) (SMP0704347)

Organism: Rattus norvegicus
Category: Metabolite Pathway / Metabolic
Propagated by homology from SMP02

Summary
Cardiolipin (CL) is an important component of the inner mitochondrial membrane where it constitutes about 20% of the total lipid composition. It is essential for the optimal function of numerous enzymes that are involved in mitochondrial energy metabolism (Wikipedia). Cardiolipin biosynthesis occurs mainly in the mitochondria, but there also exists an alternative synthesis route for CDP-diacylglycerol that takes place in the endoplasmic reticulum. This second route may supplement this pathway. All membrane-localized enzymes are coloured dark green in the image. First, dihydroxyacetone phosphate (or glycerone phosphate) from glycolysis is used by the cytosolic enzyme glycerol-3-phosphate dehydrogenase [NAD(+)] to synthesize sn-glycerol 3-phosphate. Second, the mitochondrial outer membrane enzyme glycerol-3-phosphate acyltransferase esterifies an acyl-group to the sn-1 position of sn-glycerol 3-phosphate to form 1-acyl-sn-glycerol 3-phosphate (lysophosphatidic acid or LPA). Third, the enzyme 1-acyl-sn-glycerol-3-phosphate acyltransferase converts LPA into phosphatidic acid (PA or 1,2-diacyl-sn-glycerol 3-phosphate) by esterifying an acyl-group to the sn-2 position of the glycerol backbone. PA is then transferred to the inner mitochondrial membrane to continue cardiolipin synthesis. Fourth, magnesium-dependent phosphatidate cytidylyltransferase catalyzes the conversion of PA into CDP-diacylglycerol. Fifth, CDP-diacylglycerol--glycerol-3-phosphate 3-phosphatidyltransferase synthesizes phosphatidylglycerophosphate (PGP). Sixth, phosphatidylglycerophosphatase and protein-tyrosine phosphatase dephosphorylates PGP to form phosphatidylglycerol (PG). Last, cardiolipin synthase catalyzes the synthesis of cardiolipin by transferring a phosphatidyl group from a second CDP-diacylglycerol to PG. It requires a divalent metal cation cofactor.

References
PMID 15057822, PMID 22673903, PMID 15489334, PMID 15632090